Acetyl-CoA fermentation to Butyrate in Burkholderia cepacia
Subsystem of Burkholderia cepacia R1808 SEED model (ModelSEED/ProjectNotebooks), a genome-scale metabolic model of Burkholderia cepacia. It holds 6 reactions and 14 genes.

- NAD + (S)-3-Hydroxybutyryl-CoA <=> NADH + H+ + Acetoacetyl-CoA in the cytosol. (S)-3-Hydroxybutanoyl-CoA:NAD+ oxidoreductase (EC 1.1.1.35), encoded by peg.2372 or peg.4070 or peg.5761.
- NADP + (R)-3-Hydroxybutanoyl-CoA <=> NADPH + H+ + Acetoacetyl-CoA in the cytosol. (R)-3-Hydroxybutanoyl-CoA:NADP+ oxidoreductase (EC 1.1.1.36), encoded by peg.1417 or peg.2426 or peg.2888 or peg.6578.
- (S)-3-Hydroxybutyryl-CoA <=> (R)-3-Hydroxybutanoyl-CoA in the cytosol. (S)-3-Hydroxybutanoyl-CoA 3-epimerase (EC 5.1.2.3), encoded by peg.4070 or peg.5761.
- (R)-3-Hydroxybutanoyl-CoA <=> H2O + Crotonyl-CoA in the cytosol. (3R)-3-Hydroxybutanoyl-CoA hydro-lyase (EC 4.2.1.55), encoded by peg.5414.
- NADH + H+ + Crotonyl-CoA => NAD + Butyryl-CoA in the cytosol. Butanoyl-CoA:(acceptor) 2,3-oxidoreductase (EC 1.3.1.44), encoded by peg.1471 or peg.4068 or peg.6951 or peg.911.
- Phosphate + H+ + Butyryl-CoA <=> CoA + Butanoylphosphate in the cytosol. Butanoyl-CoA:orthophosphate butanoyltransferase (EC 2.3.1.19), encoded by peg.5297 or peg.5510.